One subsystem of Gut microbiome atlas model msp_0247, a genome-scale metabolic model of [Clostridium] sp. 44 14 & CAG:277 (metagenomic species pangenome msp_0247): 36 reactions.
The model file names no subsystems; reactions are grouped by the subsystem or pathway that their identifiers have in BiGG, VMH, KEGG or MetaCyc, so a group may be only a fragment of its pathway.

1. Acetyl-CoA:carbon-dioxide ligase (ADP-forming), EC 6.4.1.2
   ATP + Acetyl-CoA + H2CO3 <-> ADP + Phosphate + H+ + Malonyl-CoA  (cytosol)

2. malonyl-ACP:[acyl-carrier-protein] transferase, EC 2.3.1.0, 2.3.1.39, 2.3.1.85, 2.3.1.86
   Malonyl-CoA + ACP <-> CoA + Malonyl-acyl-carrierprotein-  (cytosol)

3. Octanoyl-[acyl-carrier protein]:malonyl-[acyl-carrier-protein], EC 2.3.1.41, 2.3.1.85, 2.3.1.86, 2.3.1.179, 2.3.1.180
   H+ + Octanoyl-ACP + Malonyl-acyl-carrierprotein- -> CO2 + 3-oxodecanoyl-acp + ACP  (cytosol)

4. (3R)-3-Hydroxydecanoyl-[acyl-carrier-protein]:NADP+ oxidoreductase, EC 1.1.1.100, 2.3.1.85, 2.3.1.86
   NADPH + H+ + 3-oxodecanoyl-acp -> NADP + (R)-3-Hydroxydecanoyl-[acyl-carrier protein]  (cytosol)

5. (3R)-3-Hydroxybutanoyl-[acyl-carrier-protein] hydro-lyase, EC 2.3.1.85, 2.3.1.86, 4.2.1.58, 4.2.1.60, 4.2.1.61
   (R)-3-Hydroxydecanoyl-[acyl-carrier protein] <-> H2O + (2E)-Decenoyl-[acp]  (cytosol)

6. Decanoyl-[acyl-carrier protein]:malonyl-CoA, EC 1.3.1.9, 2.3.1.86
   NADH + H+ + (2E)-Decenoyl-[acp] -> NAD + Decanoyl-ACP  (cytosol)

7. Decanoyl-[acyl-carrier protein]:malonyl-[acyl-carrier-protein], EC 2.3.1.41, 2.3.1.85, 2.3.1.86, 2.3.1.179, 2.3.1.180
   H+ + Decanoyl-ACP + Malonyl-acyl-carrierprotein- -> CO2 + 3-oxododecanoyl-acp + ACP  (cytosol)

8. (3R)-3-Hydroxydodecanoyl-[acyl-carrier-protein]:NADP+ oxidoreductase, EC 1.1.1.100, 2.3.1.85, 2.3.1.86
   NADPH + H+ + 3-oxododecanoyl-acp -> NADP + D-3-Hydroxydodecanoyl-[acp]  (cytosol)

9. (3R)-3-Hydroxybutanoyl-[acyl-carrier-protein] hydro-lyase, EC 2.3.1.85, 2.3.1.86, 4.2.1.58, 4.2.1.60, 4.2.1.61
   D-3-Hydroxydodecanoyl-[acp] <-> H2O + (2E)-Dodecenoyl-[acp]  (cytosol)

10. Dodecanoyl-[acyl-carrier protein]:malonyl-CoA, EC 1.3.1.9, 2.3.1.86
   NADH + H+ + (2E)-Dodecenoyl-[acp] -> NAD + Dodecanoyl-ACP  (cytosol)

11. dodecanoyl-[acyl-carrier-protein]:malonyl-[acyl-carrier-protein], EC 2.3.1.41, 2.3.1.85, 2.3.1.86, 2.3.1.179, 2.3.1.180
   H+ + Dodecanoyl-ACP + Malonyl-acyl-carrierprotein- -> CO2 + 3-oxotetradecanoyl-acp + ACP  (cytosol)

12. (3R)-3-Hydroxytetradecanoyl-[acyl-carrier-protein]:NADP+, EC 1.1.1.100, 2.3.1.85, 2.3.1.86
   NADPH + H+ + 3-oxotetradecanoyl-acp -> NADP + HMA  (cytosol)

13. (3R)-3-Hydroxypalmitoyl-[acyl-carrier-protein] hydro-lyase, EC 2.3.1.85, 2.3.1.86, 4.2.1.61
   HMA <-> H2O + (2E)-Tetradecenoyl-[acp]  (cytosol)

14. Tetradecanoyl-[acyl-carrier protein]:malonyl-CoA, EC 1.3.1.9, 2.3.1.86
   NADH + H+ + (2E)-Tetradecenoyl-[acp] -> NAD + Myristoyl-ACP  (cytosol)

15. Tetradecanoyl-[acyl-carrier protein]:malonyl-[acyl-carrier-protein], EC 2.3.1.41, 2.3.1.85, 2.3.1.86, 2.3.1.179, 2.3.1.180
   H+ + Myristoyl-ACP + Malonyl-acyl-carrierprotein- -> CO2 + 3-oxohexadecanoyl-acp + ACP  (cytosol)

16. (3R)-3-Hydroxypalmitoyl-[acyl-carrier-protein]:NADP+ oxidoreductase, EC 1.1.1.100, 2.3.1.85, 2.3.1.86
   NADPH + H+ + 3-oxohexadecanoyl-acp -> NADP + R-3-hydroxypalmitoyl-acyl-carrierprotein-  (cytosol)

17. (3R)-3-Hydroxypalmitoyl-[acyl-carrier-protein] hydro-lyase, EC 2.3.1.85, 2.3.1.86, 4.2.1.61
   R-3-hydroxypalmitoyl-acyl-carrierprotein- <-> H2O + (2E)-Hexadecenoyl-[acp]  (cytosol)

18. Hexadecanoyl-[acyl-carrier protein]:malonyl-CoA, EC 1.3.1.9, 2.3.1.86
   NADH + H+ + (2E)-Hexadecenoyl-[acp] -> NAD + hexadecanoyl-acp  (cytosol)

19. Dodecanoyl-[acyl-carrier-protein] hydrolase, EC 3.1.2.21, 3.1.2.14
   H2O + Dodecanoyl-ACP -> H+ + ddca + ACP  (cytosol)

20. fatty-acyl-ACP hydrolase, EC 3.1.2.14, 3.1.2.-
   H2O + Decanoyl-ACP -> H+ + Decanoate + ACP  (cytosol)

21. butyryl-[acyl-carrier protein]:malonyl-[acyl-carrier-protein], EC 2.3.1.41, 2.3.1.85, 2.3.1.86, 2.3.1.179, 2.3.1.180
   H+ + Butyryl-ACP + Malonyl-acyl-carrierprotein- -> CO2 + 3-Oxohexanoyl-[acp] + ACP  (cytosol)

22. (3R)-3-Hydroxyhexanoyl-[acyl-carrier-protein]:NADP+ oxidoreductase, EC 1.1.1.100, 2.3.1.85, 2.3.1.86
   NADPH + H+ + 3-Oxohexanoyl-[acp] -> NADP + D-3-Hydroxyhexanoyl-[acp]  (cytosol)

23. (3R)-3-Hydroxybutanoyl-[acyl-carrier-protein] hydro-lyase, EC 2.3.1.85, 2.3.1.86, 4.2.1.58
   D-3-Hydroxyhexanoyl-[acp] <-> H2O + (2E)-Hexenoyl-[acp]  (cytosol)

24. Hexanoyl-[acyl-carrier protein]:malonyl-CoA, EC 1.3.1.9, 2.3.1.86
   NADH + H+ + (2E)-Hexenoyl-[acp] -> NAD + Hexanoyl-ACP  (cytosol)

25. hexanoyl-[acyl-carrier protein]:malonyl-[acyl-carrier-protein], EC 2.3.1.41, 2.3.1.85, 2.3.1.86, 2.3.1.179, 2.3.1.180
   H+ + Hexanoyl-ACP + Malonyl-acyl-carrierprotein- -> CO2 + 3-oxooctanoyl-acp + ACP  (cytosol)

26. (3R)-3-Hydroxyoctanoyl-[acyl-carrier-protein]:NADP+ oxidoreductase, EC 1.1.1.100, 2.3.1.85, 2.3.1.86
   NADPH + H+ + 3-oxooctanoyl-acp -> NADP + (R)-3-Hydroxyoctanoyl-[acyl-carrier protein]  (cytosol)

27. (3R)-3-Hydroxybutanoyl-[acyl-carrier-protein] hydro-lyase, EC 2.3.1.85, 2.3.1.86, 4.2.1.58, 4.2.1.59, 4.2.1.61
   (R)-3-Hydroxyoctanoyl-[acyl-carrier protein] <-> H2O + (2E)-Octenoyl-[acp]  (cytosol)

28. Octanoyl-[acyl-carrier protein]:malonyl-CoA, EC 1.3.1.9, 2.3.1.86
   NADH + H+ + (2E)-Octenoyl-[acp] -> NAD + Octanoyl-ACP  (cytosol)

29. fatty-acyl-ACP hydrolase, EC 3.1.2.14, 3.1.2.-
   H2O + Octanoyl-ACP -> H+ + octanoate + ACP  (cytosol)

30. Acyl-[acyl-carrier-protein]:malonyl-[acyl-carrier-protein], EC 2.3.1.41, 2.3.1.85, 2.3.1.86, 2.3.1.179, 2.3.1.180
   H+ + Malonyl-acyl-carrierprotein- + Acetyl-ACP -> CO2 + Acetoacetyl-ACP + ACP  (cytosol)

31. (3R)-3-Hydroxybutanoyl-[acyl-carrier protein]:NADP+ oxidoreductase, EC 1.1.1.100, 2.3.1.85, 2.3.1.86
   NADP + (R)-3-Hydroxybutanoyl-[acyl-carrier protein] <-> NADPH + H+ + Acetoacetyl-ACP  (cytosol)

32. Palmitate:CoA ligase (AMP-forming), EC 6.2.1.3
   ATP + CoA + H+ + Palmitate -> PPi + AMP + Palmitoyl-CoA  (cytosol)

33. (3R)-3-Hydroxybutanoyl-[acyl-carrier-protein] hydro-lyase, EC 4.2.1.58
   (R)-3-Hydroxybutanoyl-[acyl-carrier protein] <-> H2O + But-2-enoyl-[acyl-carrier protein]  (cytosol)

34. Butyryl-[acyl-carrier protein]:malonyl-CoA, EC 1.3.1.9, 2.3.1.86
   NADH + H+ + But-2-enoyl-[acyl-carrier protein] -> NAD + Butyryl-ACP  (cytosol)

35. 3oxoacyl-acp reductase (c18:0), EC 1.1.1.100
   NADPH + H+ + 3-Oxostearoyl-[acp] -> NADP + 3-Hydroxystearoyl-[acp]  (cytosol)

36. 3hydroxyacyl-acp dehydratase (c18:0), EC 4.2.1.-
   H2O + (2E)-Octadecenoyl-[acp] -> 3-Hydroxystearoyl-[acp]  (cytosol)

Subsystem: Fatty acid biosynthesis